halo_metacycmodel_80 (Halo-GEM): dTDP-4-O-demethyl-beta-L-noviose biosynthesis
Organism: an organism that the file does not name
3 reactions and 4 genes.

1. glucose-1-phosphate thymidylyltransferase;dTDP-glucose pyrophosphorylase (DTDPGLUCOSEPP-RXN), EC 2.7.7.24
   alpha-D-glucopyranose 1-phosphate + H+ + dTTP -> dTDP-alpha-D-glucose + diphosphate  (system)
   Genes: g0572

2. dTDP-glucose 4,6-dehydratase;dTDP-D-glucose 4,6-dehydratase;dTDP-glucose-4,6-dehydratase (DTDPGLUCDEHYDRAT-RXN), EC 4.2.1.46
   dTDP-alpha-D-glucose -> dTDP-4-dehydro-6-deoxy-alpha-D-glucopyranose + H2O  (system)
   Genes: g0574

3. dTDP-4-dehydro-6-deoxy-alpha-D-glucose 3,5-epimerase;dTDP-4-dehydrorhamnose 3,5-epimerase;dTDP-4-keto-6-deoxyglucose 3,5-epimerase;dTDP-4-dehydro-6-deoxy-glucose-3,5-epimerase;dTDP-alpha-L-rhamnose synthase (DTDPDEHYDRHAMEPIM-RXN), EC 5.1.3.13
   dTDP-4-dehydro-6-deoxy-alpha-D-glucopyranose -> dTDP-4-dehydro-beta-L-rhamnose  (system)
   Genes: g0571 or g1350

Genes: g0572, g0574, g0571, g1350